One subsystem of AGORA2 Streptococcus mutans 8ID3, a genome-scale metabolic model of Streptococcus mutans 8ID3, version 2.01: 13 reactions and 14 genes.

1. aspartate kinase, irreversible
   L-aspartate + ATP → 4-Phospho-L-aspartate + ADP  (cytosol)
   Genes: 857153.3.1635.peg

2. aspartate-semialdehyde dehydrogenase, EC 1.2.1.11
   L-Aspartate 4-semialdehyde + NADP+ + phosphate ⇌ 4-Phospho-L-aspartate + H+ + NADPH  (cytosol)
   Genes: 857153.3.345_2.peg

3. choline dehydrogenase, EC 1.1.1.-, 1.1.1.1
   Choline + NAD+ → betaine aldehyde + H+ + NADH  (cytosol)
   Genes: SMU10_RS04605 or SMU10_RS02045

4. glycine cleavage complex, EC 2.1.2.10
   S-Aminomethyldihydrolipoylprotein + 5,6,7,8-Tetrahydrofolate → Dihydrolipolprotein + 5,10-Methylenetetrahydrofolate + Ammonium  (cytosol)
   Genes: SMU10_RS04900 or WP_002263127.1

5. glycine-cleavage complex, EC 1.8.1.4
   Dihydrolipolprotein + NAD+ → H+ + Lipoylprotein + NADH  (cytosol)
   Genes: WP_002263116.1

6. Glycine Hydroxymethyltransferase, Reversible, EC 2.1.2.1
   L-serine + 5,6,7,8-Tetrahydrofolate ⇌ Glycine + H2O + 5,10-Methylenetetrahydrofolate  (cytosol)
   Genes: 857153.3.731.peg

7. homoserine dehydrogenase (NADH), EC 1.1.1.3
   L-homoserine + NAD+ ⇌ L-Aspartate 4-semialdehyde + H+ + NADH  (cytosol)
   Genes: 857153.3.368.peg

8. homoserine dehydrogenase (NADPH), EC 1.1.1.3
   L-homoserine + NADP+ ⇌ L-Aspartate 4-semialdehyde + H+ + NADPH  (cytosol)
   Genes: 857153.3.368.peg

9. homoserine kinase, EC 2.7.1.39
   ATP + L-homoserine → ADP + H+ + O-phosphonato-L-homoserine(2-)  (cytosol)
   Genes: 857153.3.367_6.peg

10. Threonine Synthase, EC 4.2.3.1
   H2O + O-phosphonato-L-homoserine(2-) → phosphate + L-threonine  (cytosol)
   Genes: 857153.3.309.peg

11. L-Threonine Deaminase, EC 4.3.1.19
   L-threonine → 2-Oxobutanoate + Ammonium  (cytosol)
   Genes: 857153.3.423_3.peg

12. Phosphoserine Transaminase, EC 2.6.1.52
   3-phosphonatooxypyruvate(3-) + L-glutamate → 2-Oxoglutarate + O-Phospho-L-serine  (cytosol)
   Genes: 857153.3.1513_2.peg

13. Phosphoserine Phosphatase (L-Serine), EC 3.1.3.3
   H2O + O-Phospho-L-serine → phosphate + L-serine  (cytosol)
   Genes: 857153.3.1245_4.peg

Genes: 857153.3.345_2.peg, 857153.3.1635.peg, SMU10_RS04605, SMU10_RS02045, SMU10_RS04900, WP_002263127.1, WP_002263116.1, 857153.3.731.peg, 857153.3.368.peg, 857153.3.367_6.peg, 857153.3.1513_2.peg, 857153.3.1245_4.peg, 857153.3.423_3.peg, 857153.3.309.peg

Subsystem: Glycine, serine, alanine, and threonine metabolism